One subsystem of Streptococcus_pyogenes_MGAS10270_SEED_model (yw595/SEED), a genome-scale metabolic model of Streptococcus pyogenes MGAS10270: 5 reactions and 4 genes.
The model file names no subsystems; reactions are grouped by the subsystem or pathway that their identifiers have in BiGG, VMH, KEGG or MetaCyc, so a group may be only a fragment of its pathway.

reaction | equation | compartment | EC | gene rule | PMID
Acetyl-CoA:D-glucosamine-1-phosphate N-acetyltransferase | Acetyl-CoA + D-Glucosamine1-phosphate → CoA + H+ + N-Acetyl-D-glucosamine1-phosphate | cytosol | 2.3.1.4 | peg.365 | -
UTP:N-acetyl-alpha-D-glucosamine-1-phosphate uridylyltransferase | UTP + N-Acetyl-D-glucosamine1-phosphate ⇌ PPi + UDP-N-acetylglucosamine | cytosol | 2.7.7.23 | peg.365 | -
N-Acetyl-D-glucosamine 6-phosphate 2-epimerase | N-Acetyl-D-glucosamine 6-phosphate ⇌ N-Acetylmannosamine 6-phosphate | cytosol | 5.1.3.9 | peg.211 | -
N-Acetylneuraminate pyruvate-lyase | Neu5Ac ⇌ Pyruvate + N-Acetyl-D-mannosamine | cytosol | 2.7.1.59, 4.1.3.3, 4.2.1.66 | peg.217 | -
D-Glucosamine 1-phosphate 1,6-phosphomutase | D-Glucosamine1-phosphate ⇌ D-Glucosamine phosphate | cytosol | 5.4.2.2 | peg.880 | -

Genes: peg.365, peg.211, peg.217, peg.880

Subsystem: Sialic Acid Metabolism